Phosphatidylethanolamine Biosynthesis PE(20:4(5Z,8Z,11Z,14Z)/18:1(9Z)) (SMP0131509, PW133177)

Organism: Mus musculus
Category: Metabolite Pathway / Metabolic
Propagated by homology from PW016427

Summary:
Phosphatidylethanolamines (PE) are a class of phospholipids that incorporate a phosphoric acid headgroup into a diacylglycerol backbone. They are the second most abundant phospholipid in eukaryotic cell membranes, and contrary to phosphatidylcholine, it is concentrated with phosphatidylserine in the cell membrane's inner leaflet. In Homo sapiens, there exist two phosphatidylethanolamine biosynthesis pathways. In the visualization, all enzymes that are dark green in colour are membrane-localized. The first pathway synthesizes phosphatidylethanolamine from ethanolamine via the Kennedy pathway. First, the cytosol-localized enzyme choline/ethanolamine kinase catalyzes the conversion of choline into phosphocholine. Second, choline-phosphate cytidylyltransferase, localized to the endoplasmic reticulum membrane, catalyzes the conversion of phosphocholine to CDP-choline. Last, choline/ethanolaminephosphotransferase catalyzes phosphatidylcholine biosynthesis from CDP-choline. It requires either magnesium or manganese ions as cofactors. Phosphatidylethanolamine is also synthesized from phosphatidylserine at the mitochondrial inner membrane by phosphatidylserine decarboxylase. Phosphatidylserine, itself, is synthesized using a base-exchange reaction with phosphatidylcholine. This reaction is catalyzed by phosphatidylserine synthase which is located in the endoplasmic reticulum membrane.

Reactions among these elements:
1. Ethanolamine + Adenosine triphosphate => O-Phosphoethanolamine + Adenosine diphosphate + Hydrogen Ion; catalyst: Choline/ethanolamine kinase (Chka)
2. Cytidine triphosphate + O-Phosphoethanolamine => Pyrophosphate + CDP-ethanolamine; catalyst: Ethanolamine-phosphate cytidylyltransferase (Pcyt2)
3. CDP-ethanolamine + DG(20:4(5Z,8Z,11Z,14Z)/18:1(9Z)/0:0) => Cytidine monophosphate + PE(20:4(5Z,8Z,11Z,14Z)/18:1(9Z)); catalyst: Choline/ethanolaminephosphotransferase
4. PC(20:4(5Z,8Z,11Z,14Z)/18:1(9Z)) + L-Serine => Choline + PS(20:4(5Z,8Z,11Z,14Z)/18:1(9Z)); catalyst: Phosphatidylserine synthase
5. PS(20:4(5Z,8Z,11Z,14Z)/18:1(9Z)) => PE(20:4(5Z,8Z,11Z,14Z)/18:1(9Z)) + Carbon dioxide; catalyst: Phosphatidylserine decarboxylase

Proteins:
Ethanolamine-phosphate cytidylyltransferase (Pcyt2, Q922E4)

Metabolites:
Adenosine diphosphate; Adenosine triphosphate; Carbon dioxide; CDP-ethanolamine; Choline; Cytidine monophosphate; Cytidine triphosphate; DG(20:4(5Z,8Z,11Z,14Z)/18:1(9Z)/0:0); Ethanolamine; Hydrogen Ion; L-Serine; O-Phosphoethanolamine; PC(20:4(5Z,8Z,11Z,14Z)/18:1(9Z)); PE(20:4(5Z,8Z,11Z,14Z)/18:1(9Z)); Phosphatidylcholine; PS(20:4(5Z,8Z,11Z,14Z)/18:1(9Z)); Pyrophosphate

References:
PMID 9714798, PMID 10706593, PMID 19468303, PMID 15489334, PMID 21183079, PMID 9516423